One subsystem of iMM904SL (BioSystemsUM/MEWpy), a genome-scale metabolic model of Saccharomyces cerevisiae S288C: 17 reactions and 25 genes.
The model file names no subsystems; reactions are grouped by the subsystem or pathway that their identifiers have in BiGG, VMH, KEGG or MetaCyc, so a group may be only a fragment of its pathway.

- Fumarate + H2O ⇌ L Malate in the cytoplasm. Fumarase (EC 4.2.1.2), encoded by FUM1.
- L Malate + NAD+ ⇌ Nicotinamide adenine dinucleotide reduced + Oxaloacetate + H in the cytoplasm. Malate dehydrogenase (EC 1.1.1.37), encoded by MDH2.
- H2O + Acetyl CoA + Oxaloacetate → CoA + H + Citrate in the peroxisome. Citrate synthase (EC 2.3.3.1, 2.3.3.16, 2.3.3.3), encoded by CIT2.
- Isocitrate + NADP+ → CO2 + Nicotinamide adenine dinucleotide phosphate reduced + 2 Oxoglutarate in the peroxisome. Isocitrate dehydrogenase  NADP (EC 1.1.1.42), encoded by IDP3.
- Citrate ⇌ Isocitrate in the cytoplasm. Aconitate hydratase (EC 4.2.1.3), encoded by ACO1.
- Isocitrate + NADP+ → Nicotinamide adenine dinucleotide phosphate reduced + 2 Oxoglutarate + CO2 in the cytoplasm. ICDHy (EC 1.1.1.42), encoded by IDP2.
- CoA + ATP + Succinate ⇌ Phosphate + Succinyl CoA + ADP in the mitochondrion. Succinate  CoA ligase  ADP forming (EC 6.2.1.5), encoded by LSC2 and LSC1.
- NAD+ + L Malate ⇌ Oxaloacetate + H + Nicotinamide adenine dinucleotide reduced in the mitochondrion. Malate dehydrogenase  mitochondrial (EC 1.1.1.37), encoded by MDH1.
- H2O + Acetyl CoA + Oxaloacetate → CoA + H + Citrate in the mitochondrion. Citrate synthase (EC 2.3.3.1, 2.3.3.16, 2.3.3.3), encoded by CIT1 or CIT3.
- Citrate ⇌ Isocitrate in the mitochondrion. Aconitate hydratase (EC 4.2.1.3), encoded by ACO1 or ACO2.
- Isocitrate + NADP+ → CO2 + 2 Oxoglutarate + Nicotinamide adenine dinucleotide phosphate reduced in the mitochondrion. Isocitrate dehydrogenase  NADP (EC 1.1.1.42), encoded by IDP1.
- 2 Oxoglutarate + H + Lipoamide ⇌ CO2 + S Succinyldihydrolipoamide in the mitochondrion. Oxoglutarate dehydrogenase  lipoamide (EC 1.2.4.2), encoded by (KGD1 and KGD2) and LPD1.
- S Succinyldihydrolipoamide + CoA → Dihydrolipoamide + Succinyl CoA in the mitochondrion. Oxoglutarate dehydrogenase  dihydrolipoamide S succinyltransferase (EC 2.3.1.61), encoded by (KGD1 and KGD2) and LPD1.
- Isocitrate + NAD+ → CO2 + 2 Oxoglutarate + Nicotinamide adenine dinucleotide reduced in the mitochondrion. Isocitrate dehydrogenase  NAD (EC 1.1.1.41), encoded by IDH1 and IDH2.
- Ubiquinone 6 + Succinate ⇌ Ubiquinol 6 + Fumarate in the mitochondrion. Succinate dehydrogenase  ubiquinone 6   mitochondrial (EC 1.3.5.1), encoded by (((((SDH4 and SDH3) and SDH1) and SDH2) or (((SDH3 and SDH1) and SDH2) and SHH4)) or (((SDH4 and SDH1) and SDH2) and SHH3)) or (((SDH4 and SDH9) and SDH3) and SDH2).
- H2O + Fumarate ⇌ L Malate in the mitochondrion. Fumarase  mitochondrial (EC 4.2.1.2), encoded by FUM1.
- FADH2 + Fumarate ⇌ Succinate + FAD in the mitochondrion. Succinate dehydrogenase (EC 1.3.99.1), encoded by (((((SDH3 and SDH1) and SDH2) and SHH4) or (((SDH4 and SDH1) and SDH2) and SHH3)) or (((SDH4 and SDH9) and SDH3) and SDH2)) or (((SDH4 and SDH3) and SDH1) and SDH2).

Genes: LSC2, LSC1, FUM1, MDH2, MDH1, ACO1, ACO2, SDH4, SDH3, SDH1, SDH2, SHH4, SHH3, SDH9, CIT2, CIT1, CIT3, IDP3, IDP1, IDH1, IDH2, IDP2, KGD1, KGD2, LPD1

Subsystem: Citric Acid Cycle